One subsystem of EMBL GEMs Eubacterium siraeum DSM 15702, a genome-scale metabolic model of Eubacterium siraeum DSM 15702: 4 reactions and 2 genes.
The model file names no subsystems; reactions are grouped by the subsystem or pathway that their identifiers have in BiGG, VMH, KEGG or MetaCyc, so a group may be only a fragment of its pathway.

1. Hydroxymethylpyrimidine kinase (CTP)
   4-Amino-5-hydroxymethyl-2-methylpyrimidine + CTP → 4-Amino-2-methyl-5-phosphomethylpyrimidine + CDP + H+  (cytosol)
   Genes: WP_005358360.1

2. Hydroxymethylpyrimidine kinase (UTP)
   4-Amino-5-hydroxymethyl-2-methylpyrimidine + UTP → 4-Amino-2-methyl-5-phosphomethylpyrimidine + H+ + UDP  (cytosol)
   Genes: WP_005358360.1

3. Hydroxymethylpyrimidine kinase (GTP)
   4-Amino-5-hydroxymethyl-2-methylpyrimidine + GTP → 4-Amino-2-methyl-5-phosphomethylpyrimidine + GDP + H+  (cytosol)
   Genes: WP_005358360.1

4. 2C-methyl-D-erythritol 2,4 cyclodiphosphate dehydratase
   2-C-methyl-D-erythritol 2,4-cyclodiphosphate + H+ + Ferredoxin (reduced form 4:2) → 1-hydroxy-2-methyl-2-(E)-butenyl 4-diphosphate + H2O + Ferredoxin (oxidized form 4:2)  (cytosol)
   Genes: WP_005355514.1

Subsystem: Vitamins and Cofactor Biosynthesis